C5-Branched dibasic acid metabolism in Erythrobacter litoralis (strain HTCC2594)
Subsystem of Path2Models BMID000000141176, a genome-scale metabolic model of Erythrobacter litoralis (strain HTCC2594). It holds 5 reactions and 13 genes.
The model assigns no subsystems; reactions are grouped by the KEGG pathway of their KEGG reaction, so a group may be only a fragment of its pathway. Arrows are two-way because the pipeline did not curate directions.

reaction | equation | compartment | EC | gene rule | PMID
R03898 | H2O + citraconate(2-) <-> D-erythro-3-methylmalate(2-) | intracellular | 4.2.1.35 | ELI_03300 or ELI_03310 | -
(2R,3S)-3-methylmalate:NAD+ oxidoreductase | NADH(2-) + CO(2) + 2-oxobutanoate <-> D-erythro-3-methylmalate(2-) + NAD(+) | intracellular | 1.1.1.85, 1.1.1.n5 | ELI_08335 | -
(R)-2-Methylmalate hydro-lyase | H2O + citraconate(2-) <-> D-citramalate(2-) | intracellular | 4.2.1.35 | ELI_03300 or ELI_03310 | -
pyruvate:pyruvate acetaldehydetransferase (decarboxylating) | H(+) + 2 pyruvate <-> CO(2) + 2-acetyllactate | intracellular | 2.2.1.6, 4.1.3.18 | ELI_03930 or ELI_04475 or ELI_05510 or ELI_05515 or MetaCyc_GHLE_916_MONOMER or MetaCyc_GHLE_1130_MONOMER or MetaCyc_GHLE_806_MONOMER or MetaCyc_GHLE_1129_MONOMER | -
Itaconate:CoA ligase (ADP-forming) | CoA + itaconate(2-) + ATP <-> itaconyl-CoA(5-) + ADP + phosphate | intracellular | 6.2.1.5 | ELI_07990 or ELI_13520 | -

Genes: ELI_03300, ELI_03310, ELI_08335, ELI_03930, ELI_04475, ELI_05510, ELI_05515, MetaCyc_GHLE_916_MONOMER, MetaCyc_GHLE_1130_MONOMER, MetaCyc_GHLE_806_MONOMER, MetaCyc_GHLE_1129_MONOMER, ELI_07990, ELI_13520